One subsystem of M_xanthus_model_V5 (BondonMickael/M_xanthus-E_coli-Predation), a genome-scale metabolic model of an organism or community that the file does not name: 5 reactions and 2 genes.
The model file names no subsystems; reactions are grouped by the subsystem or pathway that their identifiers have in BiGG, VMH, KEGG or MetaCyc, so a group may be only a fragment of its pathway.

1. 7-methyl-trans-oct-2-enoyl-ACP:NAD+ oxidoreductase (A-specific), EC 1.3.1.0
   7-methyl-trans-oct-2-enoyl-ACP + H+ + NADH => 7-methyl-octanoyl-ACP + NAD  (cytosol)
   Genes: MXAN_6034

2. 15-methyl-trans-hexa-dec-2-enoyl-ACP:NAD+ oxidoreductase (A-specific), EC 1.3.1.0
   15-methyl-trans-hexa-dec-2-enoyl-ACP + H+ + NADH => 15-methyl-hexa-decanoyl-ACP + NAD  (cytosol)
   Genes: MXAN_6034

3. 6-methyl-3-oxo-heptanoyl-ACP:NADP+ oxidoreductase, EC 1.1.1.0
   6-methyl-3-oxo-heptanoyl-ACP + H+ + NADPH <=> 6-methyl-3-hydroxy-heptanoyl-ACP + NADP  (cytosol)
   Genes: MXAN_4770

4. trans-Octodec-2-enoyl-ACP:NAD+ oxidoreductase (A-specific), EC 1.3.1.0
   NADH + trans-Octodec-2-enoyl-ACP => NAD + Octodecanoyl-ACP  (cytosol)
   Genes: MXAN_6034

5. 12-methyl-3-oxo-tridecanoyl-ACP:NADP+ oxidoreductase, EC 1.1.1.0
   12-methyl-3-oxo-tridecanoyl-ACP + H+ + NADPH <=> 12-methyl-3-hydroxy-tridecanoyl-ACP + NADP  (cytosol)
   Genes: MXAN_4770

Genes: MXAN_6034, MXAN_4770

Subsystem: Lipid Metabolism